KBase model GCF_000006845.1: Carotenoid biosynthesis
Organism: Neisseria gonorrhoeae FA 1090
3 reactions and 1 gene.
The model file names no subsystems; reactions are grouped by the subsystem or pathway that their identifiers have in BiGG, VMH, KEGG or MetaCyc, so a group may be only a fragment of its pathway.

reaction | equation | compartment | EC | gene rule | PMID
Geranylgeranyl-diphosphate:geranylgeranyl-diphosphate geranylgeranyltransferase | 2 Geranylgeranyl diphosphate => PPi + H+ + Prephytoene diphosphate | cytosol | 2.5.1.32, 2.5.1.99 | NGO0830 | -
prephytoene diphosphate:geranylgeranyl-diphosphate geranylgeranyltransferase | Prephytoene diphosphate => PPi + H+ + 15-cis-Phytoene | cytosol | 2.5.1.32 | NGO0830 | -
prephytoene diphosphate:geranylgeranyl-diphosphate geranylgeranyltransferase | Prephytoene diphosphate => PPi + H+ + Phytoene | cytosol | 2.5.1.32 | NGO0830 | -